Sphingolipid metabolism - Salmonella enterica subsp. enterica serovar 4,[5],12:i:- 08-1736
KEGG pathway seen00600
Organism: Salmonella enterica subsp. enterica serovar 4,[5],12:i:- 08-1736 (Prokaryotes > Bacteria > Enterobacteria > Salmonella)
The steps and any description are KEGG's general ones. This genome's genes are matched to them by orthology.
Class: Metabolism > Lipid metabolism

Reactions:
* Digalactosylceramide => Galactosylceramide. Digalactosylceramide + H2O <=> Galactosylceramide + D-Galactose (R04019, EC 3.2.1.22). Catalysed by alpha-galactosidase: SE451236_04535.
* Sulfatide => Galactosylceramide. Sulfatide + H2O <=> Galactosylceramide + Sulfate (R04856, EC 3.1.6.1). Catalysed by arylsulfatase: SE451236_06190, SE451236_21725.
* Glucosylceramide => N-Acylsphingosine. Glucosylceramide + H2O <=> D-Glucose + N-Acylsphingosine (R01498, EC 3.2.1.45). Catalysed by glucosylceramidase: SE451236_05165.
* alpha-D-Galactosyl-(1->4)-beta-D-galactosyl-(1->4)-beta-D-glucosyl-(1<->1)-ceramide => Lactosylceramide. alpha-D-Galactosyl-(1->4)-beta-D-galactosyl-(1->4)-beta-D-glucosyl-(1<->1)-ceramide + H2O <=> D-Galactose + Lactosylceramide (R03618, EC 3.2.1.22). Catalysed by alpha-galactosidase: SE451236_04535.
* D-Glucosylsphingosine => Sphingosine. D-Glucosylsphingosine + H2O <=> D-Glucose + Sphingosine (R13178, EC 3.2.1.45). Catalysed by glucosylceramidase: SE451236_05165.
